KBase model GCF_000012825.1: Phenylalanine, tyrosine and tryptophan biosynthesis
Organism: Phocaeicola vulgatus ATCC 8482
19 reactions and 17 genes.
The model file names no subsystems; reactions are grouped by the subsystem or pathway that their identifiers have in BiGG, VMH, KEGG or MetaCyc, so a group may be only a fragment of its pathway.

1. ATP:shikimate 3-phosphotransferase, EC 2.7.1.71
   ATP + Shikimate <-> ADP + H+ + 3-phosphoshikimate  (cytosol)
   Genes: BVU_RS06765
   KEGG R02412

2. Phosphoenolpyruvate:3-phosphoshikimate 5-O-(1-carboxyvinyl)-transferase, EC 2.5.1.19
   Phosphoenolpyruvate + 3-phosphoshikimate <-> Phosphate + 5-O--1-Carboxyvinyl-3-phosphoshikimate  (cytosol)
   Genes: BVU_RS09590
   KEGG R03460

3. 5-O-(1-Carboxyvinyl)-3-phosphoshikimate phosphate-lyase (chorismate-forming), EC 4.2.3.5
   5-O--1-Carboxyvinyl-3-phosphoshikimate -> Phosphate + Chorismate  (cytosol)
   Genes: aroC [BVU_RS12775]
   KEGG R01714

4. Chorismate pyruvate-lyase (amino-accepting), EC 4.1.3.27
   L-Glutamine + Chorismate -> Pyruvate + L-Glutamate + H+ + Anthranilate  (cytosol)
   Genes: BVU_RS20495 and BVU_RS20500
   KEGG R00986

5. N-(5-Phospho-D-ribosyl)anthranilate:pyrophosphate phosphoribosyl-transferase, EC 2.4.2.18
   Anthranilate + PRPP -> PPi + H+ + N-5-phosphoribosyl-anthranilate  (cytosol)
   Genes: trpD [BVU_RS20505]
   KEGG R01073

6. N-(5-Phospho-beta-D-ribosyl)anthranilate ketol-isomerase, EC 5.3.1.24
   N-5-phosphoribosyl-anthranilate <-> 1-(2-carboxyphenylamino)-1-deoxyribulose 5-phosphate  (cytosol)
   Genes: BVU_RS20515
   KEGG R03509

7. 1-(2-Carboxyphenylamino)-1-deoxy-D-ribulose-5-phosphate carboxy-lyase(cyclizing), EC 4.1.1.48
   H+ + 1-(2-carboxyphenylamino)-1-deoxyribulose 5-phosphate -> H2O + CO2 + Indoleglycerol phosphate  (cytosol)
   Genes: trpC [BVU_RS20510]
   KEGG R03508

8. (1S,2R)-1-C-(indol-3-yl)glycerol 3-phosphate D-glyceraldehyde-3-phosphate-lyase, EC 4.1.2.8, 4.2.1.20
   Indoleglycerol phosphate <-> Glyceraldehyde3-phosphate + indol  (cytosol)
   Genes: trpB [BVU_RS20490] and trpA [BVU_RS20520]
   KEGG R02340

9. L-serine hydro-lyase (adding indole; L-tryptophan-forming), EC 4.2.1.122, 4.2.1.20
   L-Serine + indol -> H2O + L-Tryptophan  (cytosol)
   Genes: trpB [BVU_RS20490] and trpA [BVU_RS20520]
   KEGG R00674

10. chorismate pyruvate-lyase (amino-accepting; anthranilate-forming), EC 4.1.3.27
   NH3 + Chorismate -> H2O + Pyruvate + H+ + Anthranilate  (cytosol)
   Genes: BVU_RS20495 and BVU_RS20500
   KEGG R00985

11. Chorismate pyruvatemutase, EC 5.4.99.5
   Chorismate -> Prephenate  (cytosol)
   KEGG R01715

12. Prephenate:NAD+ oxidoreductase(decarboxylating), EC 1.3.1.12
   NAD + Prephenate -> NADH + CO2 + p-hydroxyphenylpyruvate  (cytosol)
   Genes: BVU_RS10430
   KEGG R01728

13. Prephenate:NADP+ oxidoreductase(decarboxylating), EC 1.3.1.13
   NADP + Prephenate -> NADPH + CO2 + p-hydroxyphenylpyruvate  (cytosol)
   Genes: BVU_RS10430
   KEGG R01730

14. prephenate hydro-lyase (decarboxylating; phenylpyruvate-forming), EC 4.2.1.51, 4.2.1.91
   H+ + Prephenate -> H2O + CO2 + Phenylpyruvate  (cytosol)
   Genes: BVU_RS10445
   KEGG R01373

15. L-arogenate:2-oxoglutarate aminotransferase, EC 2.6.1.57, 2.6.1.78
   Oxaloacetate + Pretyrosine <-> L-Aspartate + Prephenate  (cytosol)
   Genes: BVU_RS10440
   KEGG R01731

16. Shikimate:NADP+ 3-oxidoreductase, EC 1.1.1.25, 1.1.1.282
   NADP + Shikimate <-> NADPH + H+ + 3-Dehydroshikimate  (cytosol)
   Genes: BVU_RS12795
   KEGG R02413

17. Phosphoenolpyruvate:D-erythrose-4-phosphate C-(1-carboxyvinyl)transferase (phosphate hydrolysing, 2-carboxy-2-oxoethyl-forming), EC 2.5.1.54, 4.1.2.15
   H2O + Phosphoenolpyruvate + D-Erythrose4-phosphate -> Phosphate + DAHP  (cytosol)
   Genes: BVU_RS10435
   KEGG R01826

18. 2-Dehydro-3-deoxy-D-arabino-heptonate 7-phosphate phosphate-lyase (cyclyzing), EC 4.2.3.4
   DAHP -> Phosphate + 5-Dehydroquinate  (cytosol)
   Genes: aroB [BVU_RS09625]
   KEGG R03083

19. 3-Dehydroquinate hydro-lyase, EC 4.2.1.10
   5-Dehydroquinate -> H2O + 3-Dehydroshikimate  (cytosol)
   Genes: aroQ [BVU_RS04445]
   KEGG R03084

Genes: trpB, trpA, BVU_RS06765, BVU_RS10430, aroB, BVU_RS20495, BVU_RS20500, BVU_RS12795, BVU_RS10445, aroC, BVU_RS10440, BVU_RS20515, trpD, BVU_RS09590, aroQ, BVU_RS10435, trpC